One subsystem of SRR9205944.asm1 (Gibbons-Lab/2021_microbiome_course_data), a genome-scale metabolic model of an organism or community that the file does not name: 4 reactions and 6 genes.
The model file names no subsystems; reactions are grouped by the subsystem or pathway that their identifiers have in BiGG, VMH, KEGG or MetaCyc, so a group may be only a fragment of its pathway.

1. Acyl CoA dehydrogenase  decanoyl CoA, EC 1.3.99.3
   Decanoyl CoA + NAD+ <=> Trans-Dec-2-enoyl-CoA + H+ + NADH  (cytosol)
   Genes: k141_26_3

2. Acyl CoA dehydrogenase  dodecanoyl CoA
   Dodecanoyl CoA n C120CoA + NAD+ <=> H+ + NADH + Trans Dodec 2 enoyl CoA  (cytosol)
   Genes: k141_26_3

3. Acyl-CoA dehydrogenase (hexadecanoyl-CoA)
   NAD+ + Palmitoyl-CoA (n-C16:0CoA) <=> H+ + Trans-Hexadec-2-enoyl-CoA + NADH  (cytosol)
   Genes: k141_26_3

4. B-ketoacyl synthetase (n-C14:0), EC 2.3.1.41
   Acetyl-CoA + 17 H+ + 6 Malonyl CoA + 12 NADPH => 6 CO2 + 7 CoA + 5 H2O + 12 NADP+ + Tetradecanoate (n-C14:0)  (cytosol)
   Genes: (k141_118_57 and k141_36_288 and k141_41_328 and k141_9_200) or (k141_118_57 and k141_121_132 and k141_36_288 and k141_41_328 and k141_9_200)

Genes: k141_26_3, k141_118_57, k141_36_288, k141_41_328, k141_9_200, k141_121_132

Subsystem: Lipids